Metabolic pathways - Flavobacterium sp. YJ01 (part 1 of 3)
KEGG pathway fly01100
Organism: Flavobacterium sp. YJ01 (Prokaryotes > Bacteria > Bacteroidota > Flavobacterium)
Derived from the reference map by orthology, which does not show that the pathway is active here.
Only part of this genome's gene assignments is listed here.
Class: Pathway map

Histidine biosynthesis, PRPP => histidine (module M00026, complete in this genome)
1. 5-Phospho-alpha-D-ribose 1-diphosphate <=> 1-(5-Phospho-D-ribosyl)-ATP. 1-(5-Phospho-D-ribosyl)-ATP + Diphosphate <=> ATP + 5-Phospho-alpha-D-ribose 1-diphosphate (R01071, EC 2.4.2.17). Catalysed by ATP phosphoribosyltransferase: hisG (P0R33_00510).
2. 1-(5-Phospho-D-ribosyl)-ATP <=> Phosphoribosyl-AMP. Reaction R04035.
3. Phosphoribosyl-AMP <=> 5-(5-Phospho-D-ribosylaminoformimino)-1-(5-phosphoribosyl)-imidazole-4-carboxamide. Reaction R04037.
4. 5-(5-Phospho-D-ribosylaminoformimino)-1-(5-phosphoribosyl)-imidazole-4-carboxamide <=> N-(5'-Phospho-D-1'-ribulosylformimino)-5-amino-1-(5''-phospho-D-ribosyl)-4-imidazolecarboxamide. Reaction R04640.
5. N-(5'-Phospho-D-1'-ribulosylformimino)-5-amino-1-(5''-phospho-D-ribosyl)-4-imidazolecarboxamide <=> D-erythro-1-(Imidazol-4-yl)glycerol 3-phosphate. N-(5'-Phospho-D-1'-ribulosylformimino)-5-amino-1-(5''-phospho-D-ribosyl)-4-imidazolecarboxamide + L-Glutamine <=> D-erythro-1-(Imidazol-4-yl)glycerol 3-phosphate + 1-(5'-Phosphoribosyl)-5-amino-4-imidazolecarboxamide + L-Glutamate (R04558, EC 4.3.2.10). Catalysed by imidazole glycerol-phosphate synthase subunit HisH: hisH (P0R33_00490).
6. D-erythro-1-(Imidazol-4-yl)glycerol 3-phosphate <=> 3-(Imidazol-4-yl)-2-oxopropyl phosphate. D-erythro-1-(Imidazol-4-yl)glycerol 3-phosphate <=> 3-(Imidazol-4-yl)-2-oxopropyl phosphate + H2O (R03457, EC 4.2.1.19). Catalysed by imidazoleglycerol-phosphate dehydratase / histidinol-phosphatase: hisB (P0R33_00495).
7. 3-(Imidazol-4-yl)-2-oxopropyl phosphate <=> L-Histidinol phosphate. L-Histidinol phosphate + 2-Oxoglutarate <=> 3-(Imidazol-4-yl)-2-oxopropyl phosphate + L-Glutamate (R03243, EC 2.6.1.9). Catalysed by histidinol-phosphate aminotransferase: hisC (P0R33_00500).
8. L-Histidinol phosphate <=> L-Histidinol. L-Histidinol phosphate + H2O <=> L-Histidinol + Orthophosphate (R03013, EC 3.1.3.15). Catalysed by imidazoleglycerol-phosphate dehydratase / histidinol-phosphatase: hisB.
9. L-Histidinol <=> L-Histidinal. L-Histidinol + NAD+ <=> L-Histidinal + NADH + H+ (R03012, EC 1.1.1.23). Catalysed by histidinol dehydrogenase: hisD (P0R33_00505).
10. L-Histidinal <=> L-Histidine. L-Histidinal + H2O + NAD+ <=> L-Histidine + NADH + H+ (R01163, EC 1.1.1.23). Catalysed by histidinol dehydrogenase: hisD.

Gluconeogenesis, oxaloacetate => fructose-6P (module M00003, complete in this genome)
1. Oxaloacetate <=> Phosphoenolpyruvate. ATP + Oxaloacetate <=> ADP + Phosphoenolpyruvate + CO2 (R00341, EC 4.1.1.49). Catalysed by phosphoenolpyruvate carboxykinase (ATP): pckA (P0R33_10965).
2. Phosphoenolpyruvate <=> 2-Phospho-D-glycerate. Reaction R00658.
3. 2-Phospho-D-glycerate <=> 3-Phospho-D-glycerate (R01518, EC 5.4.2.12). Catalysed by 2,3-bisphosphoglycerate-independent phosphoglycerate mutase: gpmI (P0R33_09010).
4. 3-Phospho-D-glycerate <=> 3-Phospho-D-glyceroyl phosphate. Reaction R01512.
5. 3-Phospho-D-glyceroyl phosphate <=> D-Glyceraldehyde 3-phosphate. D-Glyceraldehyde 3-phosphate + Orthophosphate + NAD+ <=> 3-Phospho-D-glyceroyl phosphate + NADH + H+ (R01061, EC 1.2.1.12). Catalysed by glyceraldehyde 3-phosphate dehydrogenase (phosphorylating): P0R33_17190.
6. D-Glyceraldehyde 3-phosphate <=> Glycerone phosphate (R01015, EC 5.3.1.1). Catalysed by triosephosphate isomerase (TIM): tpiA (P0R33_03035).
7. Glycerone phosphate + D-Glyceraldehyde 3-phosphate <=> D-Fructose 1,6-bisphosphate. Reaction R01068.
8. D-Fructose 1,6-bisphosphate <=> D-Fructose 6-phosphate. D-Fructose 1,6-bisphosphate + H2O <=> D-Fructose 6-phosphate + Orthophosphate (R00762, EC 3.1.3.11). Catalysed by fructose-1,6-bisphosphatase I: fbp (P0R33_14830).

Pentose phosphate pathway, oxidative phase, glucose-6P => ribulose-5P (module M00006, complete in this genome)
1. beta-D-Glucose 6-phosphate <=> D-Glucono-1,5-lactone 6-phosphate. beta-D-Glucose 6-phosphate + NADP+ <=> D-Glucono-1,5-lactone 6-phosphate + NADPH + H+ (R02736, EC 1.1.1.363, 1.1.1.49). Catalysed by glucose-6-phosphate 1-dehydrogenase: zwf (P0R33_01170), zwf (P0R33_01820). Alternatively: beta-D-Glucose 6-phosphate + NAD+ <=> D-Glucono-1,5-lactone 6-phosphate + NADH + H+ (R10907, EC 1.1.1.363). Catalysed by glucose-6-phosphate 1-dehydrogenase: zwf.
2. D-Glucono-1,5-lactone 6-phosphate <=> 6-Phospho-D-gluconate. D-Glucono-1,5-lactone 6-phosphate + H2O <=> 6-Phospho-D-gluconate (R02035, EC 3.1.1.31). Catalysed by 6-phosphogluconolactonase: pgl (P0R33_01175), pgl (P0R33_01825).
3. 6-Phospho-D-gluconate <=> D-Ribulose 5-phosphate. 6-Phospho-D-gluconate + NADP+ <=> D-Ribulose 5-phosphate + CO2 + NADPH + H+ (R01528, EC 1.1.1.44). Catalysed by 6-phosphogluconate dehydrogenase: gndA (P0R33_01165), gndA (P0R33_01815). Alternatively: 6-Phospho-D-gluconate + NAD+ <=> D-Ribulose 5-phosphate + CO2 + NADH + H+ (R10221, EC 1.1.1.343). Catalysed by 6-phosphogluconate dehydrogenase: gndA.

Isoleucine biosynthesis, threonine => 2-oxobutanoate => isoleucine (module M00570, complete in this genome)
1. L-Threonine <=> 2-Oxobutanoate. L-Threonine <=> 2-Oxobutanoate + Ammonia (R00996, EC 4.3.1.19). Catalysed by threonine dehydratase: ilvA (P0R33_08195).
2. 2-Oxobutanoate <=> (S)-2-Aceto-2-hydroxybutanoate. Pyruvate + 2-Oxobutanoate <=> (S)-2-Aceto-2-hydroxybutanoate + CO2 (R08648, EC 2.2.1.6). Catalysed by acetolactate synthase I/II/III large subunit: ilvB (P0R33_00435).
3. (S)-2-Aceto-2-hydroxybutanoate <=> (R)-3-Hydroxy-3-methyl-2-oxopentanoate (R05069, EC 1.1.1.86). Catalysed by ketol-acid reductoisomerase: ilvC (P0R33_00425).
4. (R)-3-Hydroxy-3-methyl-2-oxopentanoate => (R)-2,3-Dihydroxy-3-methylpentanoate. (R)-2,3-Dihydroxy-3-methylpentanoate + NADP+ <=> (R)-3-Hydroxy-3-methyl-2-oxopentanoate + NADPH + H+ (R05068, EC 1.1.1.86). Catalysed by ketol-acid reductoisomerase: ilvC.
5. (R)-2,3-Dihydroxy-3-methylpentanoate <=> (S)-3-Methyl-2-oxopentanoic acid. Reaction R05070.
6. (S)-3-Methyl-2-oxopentanoic acid <=> L-Isoleucine. L-Isoleucine + 2-Oxoglutarate <=> (S)-3-Methyl-2-oxopentanoic acid + L-Glutamate (R02199, EC 2.6.1.42). Catalysed by branched-chain amino acid aminotransferase: P0R33_19265.

Citrate cycle, first carbon oxidation, oxaloacetate => 2-oxoglutarate (module M00010, complete in this genome)
1. Oxaloacetate + Acetyl-CoA <=> Citrate. Citrate + CoA <=> Acetyl-CoA + H2O + Oxaloacetate (R00351, EC 2.3.3.1). Catalysed by citrate synthase: P0R33_15590.
2. Citrate <=> Isocitrate. Reaction R01325 then R01900 or R01324.
3. Isocitrate <=> 2-Oxoglutarate. Isocitrate + NADP+ <=> Oxalosuccinate + NADPH + H+ (R01899, EC 1.1.1.42). Catalysed by isocitrate dehydrogenase: P0R33_05700. Then: Oxalosuccinate <=> 2-Oxoglutarate + CO2 (R00268, EC 1.1.1.42). Catalysed by isocitrate dehydrogenase: P0R33_05700. Alternatively: Isocitrate + NADP+ <=> 2-Oxoglutarate + CO2 + NADPH + H+ (R00267, EC 1.1.1.42). Catalysed by isocitrate dehydrogenase: P0R33_05700.

Citrate cycle, second carbon oxidation, 2-oxoglutarate => oxaloacetate (module M00011, complete in this genome)
1. 2-Oxoglutarate + Enzyme N6-(lipoyl)lysine => [Dihydrolipoyllysine-residue succinyltransferase] S-succinyldihydrolipoyllysine. Reaction R00621 then R03316 or R01700.
2. [Dihydrolipoyllysine-residue succinyltransferase] S-succinyldihydrolipoyllysine => Succinyl-CoA + Enzyme N6-(dihydrolipoyl)lysine. Succinyl-CoA + Enzyme N6-(dihydrolipoyl)lysine <=> CoA + [Dihydrolipoyllysine-residue succinyltransferase] S-succinyldihydrolipoyllysine (R02570, EC 2.3.1.61). Catalysed by 2-oxoglutarate dehydrogenase E2 component (dihydrolipoamide succinyltransferase): P0R33_17555.
3. Enzyme N6-(dihydrolipoyl)lysine <=> Enzyme N6-(lipoyl)lysine. Enzyme N6-(dihydrolipoyl)lysine + NAD+ <=> Enzyme N6-(lipoyl)lysine + NADH + H+ (R07618, EC 1.8.1.4). Catalysed by dihydrolipoyl dehydrogenase: lpdA (P0R33_05925), lpdA (P0R33_19635).
4. Succinyl-CoA <=> Succinate. ATP + Succinate + CoA <=> ADP + Orthophosphate + Succinyl-CoA (R00405, EC 6.2.1.5). Catalysed by succinyl-CoA synthetase alpha subunit: sucD (P0R33_00600); succinyl-CoA synthetase beta subunit: sucC (P0R33_05775).
5. Succinate <=> Fumarate. Reaction R02164.
6. Fumarate <=> (S)-Malate. (S)-Malate <=> Fumarate + H2O (R01082, EC 4.2.1.2). Catalysed by fumarate hydratase, class II: fumC (P0R33_18680).
7. (S)-Malate <=> Oxaloacetate. (S)-Malate + NAD+ <=> Oxaloacetate + NADH + H+ (R00342, EC 1.1.1.37). Catalysed by malate dehydrogenase: mdh (P0R33_05345).

Tryptophan biosynthesis, chorismate => tryptophan (module M00023, complete in this genome)
1. Chorismate <=> Anthranilate. Chorismate + Ammonia <=> Anthranilate + Pyruvate + H2O (R00985, EC 4.1.3.27). Catalysed by anthranilate synthase component I: P0R33_18055. Alternatively: Chorismate + L-Glutamine <=> Anthranilate + Pyruvate + L-Glutamate (R00986, EC 4.1.3.27). Catalysed by anthranilate synthase component I: P0R33_18055.
2. Anthranilate <=> N-(5-Phospho-D-ribosyl)anthranilate. Reaction R01073.
3. N-(5-Phospho-D-ribosyl)anthranilate <=> 1-(2-Carboxyphenylamino)-1-deoxy-D-ribulose 5-phosphate. Reaction R03509.
4. 1-(2-Carboxyphenylamino)-1-deoxy-D-ribulose 5-phosphate <=> Indoleglycerol phosphate. Reaction R03508.
5. Indoleglycerol phosphate <=> L-Tryptophan. L-Serine + Indoleglycerol phosphate <=> L-Tryptophan + D-Glyceraldehyde 3-phosphate + H2O (R02722, EC 4.2.1.20). Catalysed by tryptophan synthase alpha chain: trpA (P0R33_18010).

Formaldehyde assimilation, ribulose monophosphate pathway (module M00345, complete in this genome)
1. D-Ribulose 5-phosphate + Formaldehyde <=> D-arabino-Hex-3-ulose 6-phosphate (R05338, EC 4.1.2.43). Catalysed by 3-hexulose-6-phosphate synthase: hxlA (P0R33_01160).
2. D-arabino-Hex-3-ulose 6-phosphate <=> D-Fructose 6-phosphate (R05339, EC 5.3.1.27). Catalysed by 6-phospho-3-hexuloisomerase: hxlB (P0R33_01155).
3. D-Fructose 6-phosphate <=> D-Fructose 1,6-bisphosphate. ATP + D-Fructose 6-phosphate <=> ADP + D-Fructose 1,6-bisphosphate (R00756, EC 2.7.1.11). Catalysed by 6-phosphofructokinase 1: pfkA (P0R33_20270).
4. D-Fructose 1,6-bisphosphate <=> D-Glyceraldehyde 3-phosphate. Reaction R01068.

Isoleucine biosynthesis, pyruvate => 2-oxobutanoate (module M00535, complete in this genome)
1. Pyruvate <=> (R)-2-Methylmalate. Reaction R07399.
2. (R)-2-Methylmalate <=> 2-Methylmaleate. (R)-2-Methylmalate <=> 2-Methylmaleate + H2O (R03896, EC 4.2.1.35). Catalysed by 3-isopropylmalate/(R)-2-methylmalate dehydratase small subunit: leuD (P0R33_11290).
3. 2-Methylmaleate <=> D-erythro-3-Methylmalate. 2-Methylmaleate + H2O <=> D-erythro-3-Methylmalate (R03898, EC 4.2.1.35). Catalysed by 3-isopropylmalate/(R)-2-methylmalate dehydratase small subunit: leuD.
4. D-erythro-3-Methylmalate <=> 2-Oxobutanoate. 2-Oxobutanoate + CO2 + NADH + H+ <=> D-erythro-3-Methylmalate + NAD+ (R00994, EC 1.1.1.85). Catalysed by 3-isopropylmalate dehydrogenase: leuB (P0R33_00445), leuB (P0R33_11300).

Leucine biosynthesis, 2-oxoisovalerate => 2-oxoisocaproate (module M00432, complete in this genome)
1. 3-Methyl-2-oxobutanoic acid + Acetyl-CoA <=> alpha-Isopropylmalate. Reaction R01213.
2. alpha-Isopropylmalate => (2R,3S)-3-Isopropylmalate. alpha-Isopropylmalate <=> 2-Isopropylmaleate + H2O (R03968, EC 4.2.1.33). Catalysed by 3-isopropylmalate/(R)-2-methylmalate dehydratase small subunit: leuD. Then: (2R,3S)-3-Isopropylmalate <=> 2-Isopropylmaleate + H2O (R04001, EC 4.2.1.33). Catalysed by 3-isopropylmalate/(R)-2-methylmalate dehydratase small subunit: leuD.
3. (2R,3S)-3-Isopropylmalate <=> 4-Methyl-2-oxopentanoate. (2R,3S)-3-Isopropylmalate + NAD+ <=> (2S)-2-Isopropyl-3-oxosuccinate + NADH + H+ (R04426, EC 1.1.1.85). Catalysed by 3-isopropylmalate dehydrogenase: leuB. Then: 4-Methyl-2-oxopentanoate + CO2 <=> (2S)-2-Isopropyl-3-oxosuccinate (R01652). Non-enzymatic.

Lipoic acid biosynthesis, plants and bacteria, octanoyl-ACP => dihydrolipoyl-E2/H (module M00881, complete in this genome)
1. Octanoyl-[acp] <=> [Lipoyl-carrier protein E2]-N6-octanoyl-L-lysine. Reaction R12427.
2. [Lipoyl-carrier protein E2]-N6-octanoyl-L-lysine <=> Enzyme N6-(dihydrolipoyl)lysine. [Lipoyl-carrier protein E2]-N6-octanoyl-L-lysine + [Fe-S] cluster scaffold protein carrying a [4Fe-4S]2+ cluster + 2 S-Adenosyl-L-methionine + 2 Reduced [2Fe-2S] ferredoxin + 8 H+ <=> Enzyme N6-(dihydrolipoyl)lysine + [Fe-S] cluster scaffold protein + 2 Hydrogen sulfide + 4 Fe2+ + 2 L-Methionine + 2 5'-Deoxyadenosine + 2 Oxidized [2Fe-2S] ferredoxin (R12423, EC 2.8.1.8). Catalysed by lipoyl synthase: lipA (P0R33_16215).
3. From the substrate of step 1: Octanoyl-[acp] <=> [Glycine cleavage system H]-N6-octanoyl-L-lysine. Reaction R12428.
4. [Glycine cleavage system H]-N6-octanoyl-L-lysine <=> Dihydrolipoylprotein. [Glycine cleavage system H]-N6-octanoyl-L-lysine + [Fe-S] cluster scaffold protein carrying a [4Fe-4S]2+ cluster + 2 S-Adenosyl-L-methionine + 2 Reduced [2Fe-2S] ferredoxin + 8 H+ <=> Dihydrolipoylprotein + [Fe-S] cluster scaffold protein + 2 Hydrogen sulfide + 4 Fe2+ + 2 L-Methionine + 2 5'-Deoxyadenosine + 2 Oxidized [2Fe-2S] ferredoxin (R12424, EC 2.8.1.8). Catalysed by lipoyl synthase: lipA.

Valine/isoleucine biosynthesis, pyruvate => valine / 2-oxobutanoate => isoleucine (module M00019, partly present)
1. Pyruvate <=> (S)-2-Acetolactate. (S)-2-Acetolactate + CO2 <=> 2 Pyruvate (R00226, EC 2.2.1.6). Catalysed by acetolactate synthase I/II/III large subunit: ilvB.
2. (S)-2-Acetolactate <=> 3-Hydroxy-3-methyl-2-oxobutanoic acid (R05071, EC 1.1.1.86). Catalysed by ketol-acid reductoisomerase: ilvC.
3. 3-Hydroxy-3-methyl-2-oxobutanoic acid => (R)-2,3-Dihydroxy-3-methylbutanoate. (R)-2,3-Dihydroxy-3-methylbutanoate + NADP+ <=> 3-Hydroxy-3-methyl-2-oxobutanoic acid + NADPH + H+ (R04440, EC 1.1.1.86). Catalysed by ketol-acid reductoisomerase: ilvC.
  Alternative to steps 2-3: (S)-2-Acetolactate => (R)-2,3-Dihydroxy-3-methylbutanoate. (R)-2,3-Dihydroxy-3-methylbutanoate + NADP+ <=> (S)-2-Acetolactate + NADPH + H+ (R04439, EC 1.1.1.86). Catalysed by ketol-acid reductoisomerase: ilvC.
4. (R)-2,3-Dihydroxy-3-methylbutanoate <=> 3-Methyl-2-oxobutanoic acid. Reaction R04441.
5. 3-Methyl-2-oxobutanoic acid <=> L-Valine. L-Valine + 2-Oxoglutarate <=> 3-Methyl-2-oxobutanoic acid + L-Glutamate (R01214, EC 2.6.1.42). Catalysed by branched-chain amino acid aminotransferase: P0R33_19265.
6. New starting compound: 2-Oxobutanoate <=> (S)-2-Aceto-2-hydroxybutanoate. Reaction R08648 (ilvB), as in step 2 of module M00570.
7. (S)-2-Aceto-2-hydroxybutanoate => (R)-3-Hydroxy-3-methyl-2-oxopentanoate. Reaction R05069 (ilvC), as in step 3 of module M00570.
8. (R)-3-Hydroxy-3-methyl-2-oxopentanoate => (R)-2,3-Dihydroxy-3-methylpentanoate. Reaction R05068 (ilvC), as in step 4 of module M00570.
9. (R)-2,3-Dihydroxy-3-methylpentanoate <=> (S)-3-Methyl-2-oxopentanoic acid. Reaction R05070.
10. (S)-3-Methyl-2-oxopentanoic acid <=> L-Isoleucine. Reaction R02199 (P0R33_19265), as in step 6 of module M00570.

Pentose phosphate pathway (Pentose phosphate cycle) (module M00004, partly present)
1. beta-D-Glucose 6-phosphate <=> D-Glucono-1,5-lactone 6-phosphate. Reaction R02736 (zwf), as in step 1 of module M00006. Alternatively: Reaction R10907 (zwf), as in step 1 of module M00006.
2. D-Glucono-1,5-lactone 6-phosphate <=> 6-Phospho-D-gluconate. Reaction R02035 (pgl), as in step 2 of module M00006.
3. 6-Phospho-D-gluconate <=> D-Ribulose 5-phosphate. Reaction R01528 (gndA), as in step 3 of module M00006. Alternatively: Reaction R10221 (gndA), as in step 3 of module M00006.
4. D-Ribulose 5-phosphate <=> D-Xylulose 5-phosphate. Reaction R01529.
5. From the product of step 3: D-Ribulose 5-phosphate <=> D-Ribose 5-phosphate. D-Ribose 5-phosphate <=> D-Ribulose 5-phosphate (R01056, EC 5.3.1.6). Catalysed by ribose 5-phosphate isomerase B: rpiB (P0R33_12725).
6. D-Ribose 5-phosphate + D-Xylulose 5-phosphate <=> Sedoheptulose 7-phosphate + D-Glyceraldehyde 3-phosphate. Reaction R01641.
7. Sedoheptulose 7-phosphate + D-Glyceraldehyde 3-phosphate <=> D-Erythrose 4-phosphate + D-Fructose 6-phosphate (R08575, EC 2.2.1.2). Catalysed by transaldolase: fsa (P0R33_07345), fsa (P0R33_20400).
8. D-Erythrose 4-phosphate + D-Xylulose 5-phosphate <=> D-Fructose 6-phosphate + D-Glyceraldehyde 3-phosphate. Reaction R01067.
9. D-Fructose 6-phosphate <=> alpha-D-Glucose 6-phosphate. alpha-D-Glucose 6-phosphate <=> D-Fructose 6-phosphate (R13199, EC 5.3.1.9). Catalysed by glucose-6-phosphate isomerase: pgi (P0R33_13960).
10. alpha-D-Glucose 6-phosphate <=> beta-D-Glucose 6-phosphate (R02739, EC 5.3.1.9). Catalysed by glucose-6-phosphate isomerase: pgi.

Heme biosynthesis, plants and bacteria, glutamate => heme (module M00121, partly present)
1. L-Glutamate <=> L-Glutamyl-tRNA(Glu). tRNA(Glu) + L-Glutamate + ATP <=> L-Glutamyl-tRNA(Glu) + Diphosphate + AMP (R05578, EC 6.1.1.17). Catalysed by glutamyl-tRNA synthetase: gltX (P0R33_12800).
2. L-Glutamyl-tRNA(Glu) <=> (S)-4-Amino-5-oxopentanoate. L-Glutamyl-tRNA(Glu) + NADPH + H+ <=> (S)-4-Amino-5-oxopentanoate + tRNA(Glu) + NADP+ (R04109, EC 1.2.1.70). Catalysed by glutamyl-tRNA reductase: hemA (P0R33_03560), hemA (P0R33_13090).
3. (S)-4-Amino-5-oxopentanoate <=> 5-Aminolevulinate. Reaction R02272.
4. 5-Aminolevulinate <=> Porphobilinogen. 2 5-Aminolevulinate <=> Porphobilinogen + 2 H2O (R00036, EC 4.2.1.24). Catalysed by porphobilinogen synthase: hemB (P0R33_13050).
5. Porphobilinogen <=> Hydroxymethylbilane. 4 Porphobilinogen + H2O <=> Hydroxymethylbilane + 4 Ammonia (R00084, EC 2.5.1.61). Catalysed by hydroxymethylbilane synthase: hemC (P0R33_13085).
6. Hydroxymethylbilane <=> Uroporphyrinogen III. Reaction R03165.
7. Uroporphyrinogen III <=> Coproporphyrinogen III. Uroporphyrinogen III <=> Coproporphyrinogen III + 4 CO2 (R03197, EC 4.1.1.37). Catalysed by uroporphyrinogen decarboxylase: hemE (P0R33_13075).
8. Coproporphyrinogen III <=> Protoporphyrinogen IX. Coproporphyrinogen III + Oxygen <=> Protoporphyrinogen IX + 2 CO2 + 2 H2O (R03220, EC 1.3.3.3). Catalysed by coproporphyrinogen III oxidase: hemF (P0R33_13065). Alternatively: Coproporphyrinogen III + 2 S-Adenosyl-L-methionine <=> Protoporphyrinogen IX + 2 CO2 + 2 L-Methionine + 2 5'-Deoxyadenosine (R06895, EC 1.3.98.3). Catalysed by oxygen-independent coproporphyrinogen III oxidase: hemN (P0R33_01000), hemN (P0R33_04105).
9. Protoporphyrinogen IX <=> Protoporphyrin. Reaction R03222 or R09489 or R12605.
10. Protoporphyrin <=> Heme. Reaction R00310.

C10-C20 isoprenoid biosynthesis, bacteria (module M00364, partly present)
1. Dimethylallyl diphosphate + Isopentenyl diphosphate <=> Geranyl diphosphate. Dimethylallyl diphosphate + Isopentenyl diphosphate <=> Diphosphate + Geranyl diphosphate (R01658, EC 2.5.1.1). Catalysed by geranylgeranyl diphosphate synthase, type II: P0R33_11555.
2. Geranyl diphosphate + Isopentenyl diphosphate <=> trans,trans-Farnesyl diphosphate. Geranyl diphosphate + Isopentenyl diphosphate <=> Diphosphate + trans,trans-Farnesyl diphosphate (R02003, EC 2.5.1.10). Catalysed by geranylgeranyl diphosphate synthase, type II: P0R33_11555.
3. trans,trans-Farnesyl diphosphate + Isopentenyl diphosphate <=> Geranylgeranyl diphosphate. trans,trans-Farnesyl diphosphate + Isopentenyl diphosphate <=> Diphosphate + Geranylgeranyl diphosphate (R02061, EC 2.5.1.29). Catalysed by geranylgeranyl diphosphate synthase, type II: P0R33_11555.

Ornithine biosynthesis, glutamate => ornithine (module M00028, partly present)
1. L-Glutamate <=> N-Acetyl-L-glutamate. Reaction R00259.
2. N-Acetyl-L-glutamate <=> N-Acetyl-L-glutamate 5-phosphate. ATP + N-Acetyl-L-glutamate <=> ADP + N-Acetyl-L-glutamate 5-phosphate (R02649, EC 2.7.2.8). Catalysed by acetylglutamate kinase: argB (P0R33_02670).
3. N-Acetyl-L-glutamate 5-phosphate <=> N-Acetyl-L-glutamate 5-semialdehyde. N-Acetyl-L-glutamate 5-semialdehyde + Orthophosphate + NADP+ <=> N-Acetyl-L-glutamate 5-phosphate + NADPH + H+ (R03443, EC 1.2.1.38). Catalysed by N-acetyl-gamma-glutamyl-phosphate reductase: argC (P0R33_02695).
4. N-Acetyl-L-glutamate 5-semialdehyde <=> N-Acetylornithine. N-Acetylornithine + 2-Oxoglutarate <=> N-Acetyl-L-glutamate 5-semialdehyde + L-Glutamate (R02283, EC 2.6.1.11). Catalysed by acetylornithine/N-succinyldiaminopimelate aminotransferase: P0R33_02690, P0R33_03885.
5. N-Acetylornithine <=> L-Ornithine. Reaction R00669 or R02282.

Methionine degradation (module M00035, partly present)
1. L-Methionine <=> S-Adenosyl-L-methionine. Orthophosphate + Diphosphate + S-Adenosyl-L-methionine <=> ATP + L-Methionine + H2O (R00177, EC 2.5.1.6). Catalysed by S-adenosylmethionine synthetase: metK (P0R33_10360).
2. S-Adenosyl-L-methionine <=> S-Adenosyl-L-homocysteine. S-Adenosyl-L-methionine + DNA cytosine <=> S-Adenosyl-L-homocysteine + 5-Methylcytosine in DNA (R04858, EC 2.1.1.37). Catalysed by DNA (cytosine-5)-methyltransferase 1: dcm (P0R33_11135), dcm (P0R33_14415).
3. S-Adenosyl-L-homocysteine <=> L-Homocysteine. S-Adenosyl-L-homocysteine + H2O <=> Adenosine + L-Homocysteine (R00192, EC 3.13.2.1). Catalysed by adenosylhomocysteinase: ahcY (P0R33_09895).
4. L-Serine + L-Homocysteine <=> L-Cystathionine. Reaction R01290.

NAD biosynthesis, aspartate => quinolinate => NAD (module M00115, partly present)
1. L-Aspartate <=> Iminoaspartate. Reaction R00481 or R07410 or R07407.
2. Iminoaspartate <=> Quinolinate. Quinolinate + 2 H2O + Orthophosphate <=> Iminoaspartate + Glycerone phosphate (R04292, EC 2.5.1.72). Catalysed by quinolinate synthase: nadA (P0R33_00990), nadA (P0R33_07630).
3. Quinolinate <=> Nicotinate D-ribonucleotide. Reaction R03348.
4. Nicotinate D-ribonucleotide <=> Deamino-NAD+. ATP + Nicotinate D-ribonucleotide <=> Diphosphate + Deamino-NAD+ (R03005, EC 2.7.7.18). Catalysed by nicotinate-nucleotide adenylyltransferase: nadD (P0R33_13920).
5. Deamino-NAD+ <=> NAD+. ATP + Deamino-NAD+ + Ammonia <=> AMP + Diphosphate + NAD+ (R00189, EC 6.3.1.5). Catalysed by NAD+ synthase: nadE (P0R33_08865).

Pantothenate biosynthesis, valine/L-aspartate => pantothenate (module M00119, partly present)
1. L-Valine <=> 3-Methyl-2-oxobutanoic acid. Reaction R01214 (P0R33_19265), as in step 5 of module M00019.
2. 3-Methyl-2-oxobutanoic acid <=> 2-Dehydropantoate. 5,10-Methylenetetrahydrofolate + 3-Methyl-2-oxobutanoic acid + H2O <=> Tetrahydrofolate + 2-Dehydropantoate (R01226, EC 2.1.2.11). Catalysed by 3-methyl-2-oxobutanoate hydroxymethyltransferase: panB (P0R33_19480).
3. 2-Dehydropantoate <=> (R)-Pantoate. Reaction R02472.
4. New starting compound: L-Aspartate <=> beta-Alanine. Reaction R00489.
5. (R)-Pantoate + beta-Alanine <=> Pantothenate. ATP + (R)-Pantoate + beta-Alanine <=> AMP + Diphosphate + Pantothenate (R02473, EC 6.3.2.1). Catalysed by pantoate--beta-alanine ligase: panC (P0R33_13585).

Denitrification, nitrate => nitrogen (module M00529, partly present)
1. Nitrate <=> Nitrite. Reaction R00798.
2. Nitrite <=> Nitric oxide. Nitric oxide + H2O + Ferricytochrome c <=> Nitrite + Ferrocytochrome c + H+ (R00783, EC 1.7.2.1). Catalysed by nitrite reductase (NO-forming): nirK (P0R33_00945), nirK (P0R33_04650). Alternatively: Nitric oxide + H2O + Oxidized azurin <=> Nitrite + Reduced azurin + H+ (R00785, EC 1.7.2.1). Catalysed by nitrite reductase (NO-forming): nirK.
3. Nitric oxide <=> Nitrous oxide. Reaction R00294.
4. Nitrous oxide <=> Nitrogen. Nitrogen + 2 Ferricytochrome c + H2O <=> Nitrous oxide + 2 Ferrocytochrome c + 2 H+ (R02804, EC 1.7.2.4). Catalysed by nitrous-oxide reductase: nosZ (P0R33_01035).

Glycine cleavage system (module M00621, partly present)
1. Glycine + Lipoylprotein <=> [Protein]-S8-aminomethyldihydrolipoyllysine + CO2. Reaction R03425.
2. [Protein]-S8-aminomethyldihydrolipoyllysine + Tetrahydrofolate <=> Dihydrolipoylprotein + 5,10-Methylenetetrahydrofolate + Ammonia (R04125, EC 2.1.2.10). Catalysed by glycine cleavage system T protein (aminomethyltransferase): gcvT (P0R33_04000).
3. Dihydrolipoylprotein <=> Lipoylprotein. Dihydrolipoylprotein + NAD+ <=> Lipoylprotein + NADH + H+ (R03815, EC 1.8.1.4). Catalysed by dihydrolipoyl dehydrogenase: lpdA.
4. From the substrate of step 2: Glycine + Tetrahydrofolate <=> Ammonia + 5,10-Methylenetetrahydrofolate. Glycine + Tetrahydrofolate + NAD+ <=> 5,10-Methylenetetrahydrofolate + Ammonia + CO2 + NADH + H+ (R01221, EC 1.4.1.27). Catalysed by dihydrolipoyl dehydrogenase: lpdA; glycine cleavage system T protein (aminomethyltransferase): gcvT; glycine cleavage system H protein: gcvH (P0R33_09535).

Proline metabolism (module M00972, partly present)
1. L-Ornithine <=> L-Glutamate 5-semialdehyde. L-Ornithine + 2-Oxoglutarate <=> L-Glutamate 5-semialdehyde + L-Glutamate (R00667, EC 2.6.1.13). Catalysed by ornithine--oxo-acid transaminase: rocD (P0R33_19700).
2. L-Glutamate 5-semialdehyde <=> (S)-1-Pyrroline-5-carboxylate. L-Glutamate 5-semialdehyde <=> (S)-1-Pyrroline-5-carboxylate + H2O (R03314). Non-enzymatic.
3. (S)-1-Pyrroline-5-carboxylate <=> L-Proline. L-Proline + NAD+ <=> (S)-1-Pyrroline-5-carboxylate + NADH + H+ (R01248, EC 1.5.1.2). Catalysed by pyrroline-5-carboxylate reductase: proC (P0R33_13500). Alternatively: L-Proline + NADP+ <=> (S)-1-Pyrroline-5-carboxylate + NADPH + H+ (R01251, EC 1.5.1.2). Catalysed by pyrroline-5-carboxylate reductase: proC.
4. L-Proline <=> (S)-1-Pyrroline-5-carboxylate. Reaction R01253.
